Valine, leucine, and isoleucine metabolism in Escherichia coli PA40
Subsystem of AGORA2 Escherichia coli PA40, a genome-scale metabolic model of Escherichia coli PA40, version 2.01. It holds 28 reactions and 27 genes.

1. acyl-CoA dehydrogenase (Isobutiryl-CoA) (ACOADH2), EC 1.3.8.1
   2 isobutyryl-CoA(4-) + O2 => 2 2-Methylprop-2-enoyl-CoA + 2 Water  (cytosol)
   Genes: BE99_RS23065
   MetaNetX MNXR428

2. dihydroxy-acid dehydratase (2,3-dihydroxy-3-methylbutanoate) (DHAD1), EC 4.2.1.9
   (R)-2,3-Dihydroxy-3-methylbutanoate => 3-methyl-2-oxobutanoate + Water  (cytosol)
   Genes: 1005508.3.5077.peg
   MetaNetX MNXR68691

3. 3-methyl-2-oxobutanoate synthase (3MOBS), EC 2.3.3.13, 4.1.3.12
   3-Carboxy-3-hydroxy-4-methylpentanoate + Coenzyme A + proton <=> 3-methyl-2-oxobutanoate + Acetyl-CoA + Water  (cytosol)
   Genes: 1005508.3.275.peg
   MetaNetX MNXR3135

4. Valine Transaminase (VALTA), EC 2.6.1.42, 2.6.1.6
   2-Oxoglutarate + L-valine <=> 3-methyl-2-oxobutanoate + L-glutamate  (cytosol)
   Genes: 1005508.3.5076_18.peg
   KEGG R01214; MetaNetX MNXR96230

5. Valine-pyruvate aminotransferase, reversible (VPAMTr), EC 2.6.1.66
   Pyruvate + L-valine <=> 3-methyl-2-oxobutanoate + L-alanine  (cytosol)
   Genes: 1005508.3.4829.peg
   MetaNetX MNXR5342

6. Isoleucine Transaminase (ILETA), EC 2.6.1.42
   2-Oxoglutarate + L-isoleucine <=> 3-methyl-2-oxopentanoate + L-glutamate  (cytosol)
   Genes: 1005508.3.5076_18.peg
   Rhea 24804; KEGG R02199; MetaNetX MNXR96228

7. 2-oxoisovalerate dehydrogenase (acylating; 3-methyl-2-oxopentanoate) (OIVD3), EC 1.2.1.25
   3-methyl-2-oxopentanoate + Coenzyme A + Nicotinamide adenine dinucleotide => 2-methylbutanoyl-CoA(4-) + Carbon dioxide + Nicotinamide adenine dinucleotide - reduced  (cytosol)
   MetaNetX MNXR79602

8. (S)-2-methylbutanoyl-CoA:oxygen 2,3-oxidoreductase (ACOAD20), EC 1.3.8.1
   2 2-methylbutanoyl-CoA(4-) + O2 => 2 2-methylcrotonoyl-CoA(4-) + 2 Water  (cytosol)
   Genes: BE99_RS23065
   MetaNetX MNXR79601

9. Leucine Transaminase (LEUTA), EC 2.6.1.42, 2.6.1.6, 2.6.1.67
   2-Oxoglutarate + L-leucine <=> 4-methyl-2-oxopentanoate + L-glutamate  (cytosol)
   Genes: 1005508.3.5076_18.peg
   Rhea 18324; KEGG R01090; MetaNetX MNXR96229

10. 2-oxoisovalerate dehydrogenase (acylating; 4-methyl-2-oxopentaoate) (OIVD1r), EC 1.2.1.25
   4-methyl-2-oxopentanoate + Coenzyme A + Nicotinamide adenine dinucleotide <=> Carbon dioxide + Isovaleryl-CoA + Nicotinamide adenine dinucleotide - reduced  (cytosol)
   MetaNetX MNXR3955

11. 3 hydroxyisobutyrate dehydrogenase (HIBD), EC 1.1.1.31
   3-hydroxy-2-methylpropanoate + Nicotinamide adenine dinucleotide => 2-methyl-3-oxopropanoate + proton + Nicotinamide adenine dinucleotide - reduced  (cytosol)
   Genes: BE99_RS09655 or BE99_RS02255
   MetaNetX MNXR2960

12. (2R,3S)-3-methylmalate:NAD+ oxidoreductase (IPMD2)
   D-erythro-3-Methylmalate + Nicotinamide adenine dinucleotide => 2-Oxobutanoate + Carbon dioxide + Nicotinamide adenine dinucleotide - reduced  (cytosol)
   Genes: 1005508.3.274.peg

13. (S)-2-Aceto-2-hydroxybutanoate pyruvate-lyase (carboxylating) (ACHBPL), EC 2.2.1.6
   2-Oxobutanoate + Hydroxy ethyl Thiamin diphosphate <=> (S)-2-Aceto-2-hydroxybutanoate + Thiamine diphosphate  (cytosol)
   Genes: 1005508.3.279_6.peg or 1005508.3.280_7.peg or 1005508.3.4983_7.peg or 1005508.3.4984_6.peg or 1005508.3.5074_6.peg or 1005508.3.5075_7.peg
   MetaNetX MNXR79679

14. (S)-2-Aceto-2-hydroxybutanoate isomerase (2AHBUTI), EC 1.1.1.86, 5.4.99.3
   (S)-2-Aceto-2-hydroxybutanoate <=> (R)-3-Hydroxy-3-methyl-2-oxopentanoate  (cytosol)
   Genes: BE99_RS02605
   MetaNetX MNXR76597

15. (R)-2,3-Dihydroxy-3-methylpentanoate:NADP+ oxidoreductase (23DHMPO), EC 1.1.1.86
   (R)-2,3-Dihydroxy-3-methylpentanoate + Nicotinamide adenine dinucleotide phosphate <=> (R)-3-Hydroxy-3-methyl-2-oxopentanoate + proton + Nicotinamide adenine dinucleotide phosphate - reduced  (cytosol)
   Genes: BE99_RS02605
   MetaNetX MNXR83171

16. ketol-acid reductoisomerase (2-Acetolactate) (KARA2), EC 1.1.1.86
   (S)-2-Aceto-2-hydroxybutanoate + proton + Nicotinamide adenine dinucleotide phosphate - reduced <=> (R)-2,3-Dihydroxy-3-methylpentanoate + Nicotinamide adenine dinucleotide phosphate  (cytosol)
   Genes: 1005508.3.5080.peg

17. Dihydroxy-acid dehydratase (2,3-dihydroxy-3-methylpentanoate) (DHAD2), EC 4.2.1.9
   (R)-2,3-Dihydroxy-3-methylpentanoate => 3-methyl-2-oxopentanoate + Water  (cytosol)
   Genes: 1005508.3.5077.peg
   MetaNetX MNXR79704

18. pyruvatethiamin diphosphate acetaldehydetransferase (ACLS_a), EC 2.2.1.6
   proton + Pyruvate + Thiamine diphosphate => Carbon dioxide + Hydroxy ethyl Thiamin diphosphate  (cytosol)
   Genes: ((BE99_RS23855 or BE99_RS03060 or BE99_RS02635) and (BE99_RS23850 or BE99_RS02630 or BE99_RS03065)) or BE99_RS23685
   MetaNetX MNXR73600

19. 2-Acetolactate pyruvate-lyase (carboxylating) (ACLS_b), EC 2.2.1.6
   (S)-2-Acetolactate + Thiamine diphosphate <=> Hydroxy ethyl Thiamin diphosphate + Pyruvate  (cytosol)
   Genes: 1005508.3.279_6.peg or 1005508.3.280_7.peg or 1005508.3.4983_7.peg or 1005508.3.4984_6.peg or 1005508.3.5074_6.peg or 1005508.3.5075_7.peg
   MetaNetX MNXR70454

20. Lipoamide synthase (LPAMS), EC 1.2.4.1
   S-Acetyldihydrolipoamide + Thiamine diphosphate => Hydroxy ethyl Thiamin diphosphate + lipoamide  (cytosol)
   Genes: BE99_RS23685
   MetaNetX MNXR79609

21. 3-isopropylmalate dehydrogenase (EC 1.1.1.85) (IPMDr)
   3-Carboxy-2-hydroxy-4-methylpentanoate + Nicotinamide adenine dinucleotide <=> 3-Carboxy-4-methyl-2-oxopentanoate + proton + Nicotinamide adenine dinucleotide - reduced  (cytosol)
   Genes: 1005508.3.274.peg
   MetaNetX MNXR3132

22. 2-Oxo-4-methyl-3-carboxypentanoate decarboxylation (OMCDC), EC 1.1.1.85
   3-Carboxy-4-methyl-2-oxopentanoate + proton => 4-methyl-2-oxopentanoate + Carbon dioxide  (cytosol)
   MetaNetX MNXR3962

23. 3-isopropylmalate dehydratase (IPPMIa), EC 4.2.1.33
   3-Carboxy-2-hydroxy-4-methylpentanoate <=> 2-Isopropylmaleate + Water  (cytosol)
   Genes: 1005508.3.272_16.peg or 1005508.3.273_15.peg
   MetaNetX MNXR3134

24. 2-isopropylmalate hydratase (IPPMIb), EC 4.2.1.33
   2-Isopropylmaleate + Water <=> 3-Carboxy-3-hydroxy-4-methylpentanoate  (cytosol)
   Genes: 1005508.3.272_16.peg or 1005508.3.273_15.peg
   MetaNetX MNXR3133

25. ketol-acid reductoisomerase (2,3-dihydroxy-3-methylbutanoate) (KARA1), EC 1.1.1.86
   (R)-2,3-Dihydroxy-3-methylbutanoate + Nicotinamide adenine dinucleotide phosphate <=> (S)-2-Acetolactate + proton + Nicotinamide adenine dinucleotide phosphate - reduced  (cytosol)
   Genes: 1005508.3.5080.peg
   MetaNetX MNXR69294

26. (S)-2-Acetolactate isomerase (ALACI), EC 5.4.99.3, 1.1.1.86
   (S)-2-Acetolactate <=> 2-Oxo-3-hydroxyisovalerate  (cytosol)
   Genes: 1005508.3.5080.peg
   MetaNetX MNXR74397

27. ketol-acid reductoisomerase (2,3-dihydroxy-3-methylbutanoate) (KARA3), EC 1.1.1.86
   (R)-2,3-Dihydroxy-3-methylbutanoate + Nicotinamide adenine dinucleotide phosphate <=> 2-Oxo-3-hydroxyisovalerate + proton + Nicotinamide adenine dinucleotide phosphate - reduced  (cytosol)
   Genes: 1005508.3.5080.peg
   MetaNetX MNXR74267

28. 2-Methylacetyl-CoA thiolase (MACCOAT), EC 2.3.1.16
   2-methylacetoacetyl-CoA(4-) + Coenzyme A => Acetyl-CoA + Propanoyl-CoA  (cytosol)
   Genes: BE99_RS02260 or BE99_RS09650
   MetaNetX MNXR342